A KEGG organism pathway
Organism: Sphingobium sp. CAP-1 (Prokaryotes > Bacteria > Alphaproteobacteria > Sphingobium)
The steps and any description are KEGG's general ones. This genome's genes are matched to them by orthology.
Only part of this genome's gene assignments is listed here.

## Reaction sequence 1 (genes listed for only part of it)
(1) Glycine + NAD+ => ADP-5-ethyl-4-methylthiazole-2-carboxylate. Reaction R12026.
(2) ADP-5-ethyl-4-methylthiazole-2-carboxylate => 2-(2-Carboxy-4-methylthiazol-5-yl)ethyl phosphate. Reaction R10711.
(3) New starting compound: Aminoimidazole ribotide => 4-Amino-2-methyl-5-(phosphooxymethyl)pyrimidine. Aminoimidazole ribotide + S-Adenosyl-L-methionine <=> 4-Amino-2-methyl-5-(phosphooxymethyl)pyrimidine + 5'-Deoxyadenosine + L-Methionine + Formate + CO (R03472, EC 4.1.99.17). Catalysed by phosphomethylpyrimidine synthase: thiC (GL174_12340).
(4) 4-Amino-2-methyl-5-(phosphooxymethyl)pyrimidine => 4-Amino-5-hydroxymethyl-2-methylpyrimidine diphosphate. ATP + 4-Amino-2-methyl-5-(phosphooxymethyl)pyrimidine <=> ADP + 4-Amino-5-hydroxymethyl-2-methylpyrimidine diphosphate (R04509, EC 2.7.4.7). Catalysed by hydroxymethylpyrimidine/phosphomethylpyrimidine kinase: thiD (GL174_07520).
(5) 4-Amino-5-hydroxymethyl-2-methylpyrimidine diphosphate + 2-(2-Carboxy-4-methylthiazol-5-yl)ethyl phosphate => Thiamin monophosphate. Reaction R10712.
(6) Thiamin monophosphate => Thiamin diphosphate. ATP + Thiamin monophosphate <=> ADP + Thiamin diphosphate (R00617, EC 2.7.4.16). Catalysed by thiamine-monophosphate kinase: thiL (GL174_11150).

## Further reactions
- 1-Deoxy-D-xylulose 5-phosphate + Iminoglycine + Thiocarboxy-[sulfur-carrier protein] => 2-[(2R,5Z)-2-Carboxy-4-methylthiazol-5(2H)-ylidene]ethyl phosphate. 1-Deoxy-D-xylulose 5-phosphate + Iminoglycine + Thiocarboxy-[sulfur-carrier protein] <=> 2-[(2R,5Z)-2-Carboxy-4-methylthiazol-5(2H)-ylidene]ethyl phosphate + Sulfur-carrier protein + 2 H2O (R10247, EC 2.8.1.10). Catalysed by thiazole synthase: thiS (GL174_00170).
- 4-Amino-5-hydroxymethyl-2-methylpyrimidine => 4-Amino-2-methyl-5-(phosphooxymethyl)pyrimidine. ATP + 4-Amino-5-hydroxymethyl-2-methylpyrimidine <=> ADP + 4-Amino-2-methyl-5-(phosphooxymethyl)pyrimidine (R03471, EC 2.7.1.49). Catalysed by hydroxymethylpyrimidine/phosphomethylpyrimidine kinase: thiD.

The pathway described above: Thiamine metabolism - Sphingobium sp. CAP-1
KEGG pathway spca00730
Class: Metabolism > Metabolism of cofactors and vitamins
